One subsystem of Lu2021_Ylipolytica_MODEL2109130007 (rpazuki/Organisms-Of-Interest), a genome-scale metabolic model of an organism or community that the file does not name: 21 reactions and 20 genes.

- ATP + D-galactose => ADP + alpha-D-galactose 1-phosphate + H+ in the cytoplasm. galactokinase (EC 2.7.1.6), encoded by YBR020W.
- alpha-D-galactose 1-phosphate + H+ + UTP => diphosphate + UDP-D-galactose in the cytoplasm. galactose-1-phosphate uridylyltransferase (EC 2.7.7.12), encoded by YBR018C.
- UDP-D-glucose <=> UDP-D-galactose in the cytoplasm. UDPglucose 4-epimerase (EC 5.1.3.2, 5.1.3.3), encoded by YBR019C.
- alpha-D-galactose 1-phosphate + UDP-D-glucose <=> D-glucose 1-phosphate + UDP-D-galactose in the cytoplasm. UDPglucose--hexose-1-phosphate uridylyltransferase (EC 2.7.7.12), encoded by YBR018C.
- D-glucose 6-phosphate <=> D-glucose 1-phosphate in the cytoplasm. phosphoglucomutase (EC 5.4.2.2), encoded by YKL127W. PMID 18042468, 8119301.
- D-glucose 1-phosphate + H+ + UTP <=> diphosphate + UDP-D-glucose in the cytoplasm. UTP-glucose-1-phosphate uridylyltransferase (EC 2.7.7.9), encoded by YKL035W. PMID 7588797.
- ATP + D-fructose => ADP + D-fructose 6-phosphate + H+ in the cytoplasm. hexokinase (D-fructose:ATP) (EC 2.7.1.1), encoded by YLR446W or YGL253W.
- D-glucose 6-phosphate <=> D-fructose 6-phosphate in the cytoplasm. glucose-6-phosphate isomerase (EC 5.3.1.9), encoded by YBR196C. PMID 8435847.
- D-fructose 6-phosphate + L-glutamine => alpha-D-glucosamine 6-phosphate + L-glutamate in the cytoplasm. glutamine-fructose-6-phosphate transaminase (EC 2.6.1.16), encoded by YKL104C. PMID 2656689.
- acetyl-CoA + alpha-D-glucosamine 6-phosphate <=> CoA + H+ + N-acetyl-D-glucosamine 6-phosphate in the cytoplasm. N-acetylglucosamine-6-phosphate synthase (EC 2.3.1.4), encoded by YFL017C. PMID 9867860.
- N-acetyl-D-glucosamine 6-phosphate <=> N-acetyl-alpha-D-glucosamine 1-phosphate in the cytoplasm. phosphoacetylglucosamine mutase (EC 5.4.2.3), encoded by YEL058W. PMID 8174553.
- H+ + N-acetyl-alpha-D-glucosamine 1-phosphate + UTP <=> diphosphate + UDP-N-acetyl-alpha-D-glucosamine in the cytoplasm. UDP-N-acetylglucosamine diphosphorylase (EC 2.7.7.23), encoded by YDL103C. PMID 16408321.
- UDP-N-acetyl-alpha-D-glucosamine => chitin + H+ + UDP in the cytoplasm. chitin synthase (EC 2.4.1.16), encoded by YBR023C or YNL192W or YNL192W or YNL192W. PMID 16408321.
- chitin [cytoplasm] + H2O [cytoplasm] => acetate [cytoplasm] + chitosan [cell envelope] + H+ [cytoplasm]. chitin deacetylase (EC 3.5.1.41), encoded by YLR308W.
- alpha-D-glucosamine 1-phosphate <=> alpha-D-glucosamine 6-phosphate in the cytoplasm. phosphoglucosamine mutase (EC 5.4.2.3), encoded by YEL058W. PMID 8174553.
- D-mannose 6-phosphate <=> D-fructose 6-phosphate in the cytoplasm. mannose-6-phosphate isomerase (EC 5.3.1.8), encoded by YER003C.
- ATP + D-glucose => ADP + D-glucose 6-phosphate + H+ in the cytoplasm. hexokinase (D-glucose:ATP) (EC 2.7.1.1, 2.7.1.2), encoded by YLR446W or YDR516C or YGL253W. PMID 6394965.
- ATP + D-mannose => ADP + D-mannose 6-phosphate + H+ in the cytoplasm. hexokinase (D-mannose:ATP) (EC 2.7.1.1), encoded by YLR446W or YGL253W.
- D-mannose 1-phosphate <=> D-mannose 6-phosphate in the cytoplasm. phosphomannomutase (EC 5.4.2.8), encoded by YFL045C.
- D-mannose 1-phosphate + GTP + H+ => diphosphate + GDP-alpha-D-mannose in the cytoplasm. mannose-1-phosphate guanylyltransferase (EC 2.7.7.13), encoded by YDL055C.
- alpha-D-ribose 1-phosphate(2-) <=> ribose-5-phosphate in the cytoplasm. phosphopentomutase (EC 5.4.2.2, 5.4.2.7), encoded by YKL127W or YMR278W.

Subsystem: Amino sugar and nucleotide sugar metabolism